AGORA2 Escherichia coli KTE118: Aminobenzoate degradation
Organism: Escherichia coli KTE118
4 reactions and 6 genes.

- 4-hydroxybenzoate + proton <=> Carbon dioxide + Phenol in the cytosol. 4 hydroxybenzoate carboxy lyase phenol forming, encoded by A1Y5_RS20835. MetaNetX MNXR7063.
- 4-nitrophenyl phosphate(2-) + Water => proton + hydrogenphosphate + 4-Hydroxynitrobenzene, p-Nitrophenol in the cytosol. 4-Nitrophenyl phosphate phosphohydrolase (EC 3.1.3.1, 3.1.3.2, 3.1.3.41), encoded by (WP_000814404.1 or A1Y5_RS17735) or WP_000114251.1. MetaNetX MNXR6332.
- anthranilate + ATP <=> N-Adenylylanthranilate + Diphosphate in the cytosol. ATP:anthranilate N-adenylyltransferase, encoded by A1Y5_RS18670.
- Benzamide + Water => benzoate + Ammonium in the cytosol. Acylamide aminohydrolase (EC 3.5.1.4), encoded by A1Y5_RS18305. MetaNetX MNXR93869.